Fatty acid synthesis in Escherichia coli 2860050
Subsystem of AGORA2 Escherichia coli 2860050, a genome-scale metabolic model of Escherichia coli 2860050, version 2.01. It holds 132 reactions and 13 genes.

reaction | equation | compartment | EC | gene rule | PMID
3OAS2M3: 2-methylpropionyl-ACPmalonyl-[acyl-carrier-protein] C-acyltransferase (decarboxylating) | 2-methylpropionyl-ACP,isobutyryl-ACP + H+ + Malonyl-[acyl-carrier protein] => 4-methyl-3-oxo-pentanoyl-ACP + acyl carrier protein + CO2 | cytosol | 2.3.1.41 | EC2860050_RS05820 and EC2860050_RS05840 | -
3OAR4M5: 4-methyl-3-oxo-pentanoyl-ACPNADP+ oxidoreductase | 4-methyl-3-oxo-pentanoyl-ACP + H+ + NADPH <=> 4-methyl-3-hydroxy-pentanoyl-ACP + NADP+ | cytosol | 1.1.1.100 | EC2860050_RS05830 or EC2860050_RS23525 | -
3OAS3M4: 3-methylbutanoyl-ACPmalonyl-[acyl-carrier-protein] C-acyltransferase (decarboxylating) | 3-methylbutanoyl-ACP,isovaleryl-ACP + H+ + Malonyl-[acyl-carrier protein] => 5-methyl-3-oxo-hexanoyl-ACP + acyl carrier protein + CO2 | cytosol | 2.3.1.41 | EC2860050_RS05840 and EC2860050_RS05820 | -
3OAR5M6: 5-methyl-3-oxo-hexanoyl-ACPNADP+ oxidoreductase | 5-methyl-3-oxo-hexanoyl-ACP + H+ + NADPH <=> 5-methyl-3-hydroxy-hexanoyl-ACP + NADP+ | cytosol | 1.1.1.100 | EC2860050_RS05830 or EC2860050_RS23525 | -
3HAD5M6: 5-methyl-3-hydroxy-hexanoyl-ACP hydro-lyase | 5-methyl-3-hydroxy-hexanoyl-ACP => 5-methyl-trans-hex-2-enoyl-ACP + H2O | cytosol | 4.2.1.59 | - | -
EAR5M6x: 5-methyl-trans-hex-2-enoyl-ACPNAD+ oxidoreductase (A-specific) | 5-methyl-trans-hex-2-enoyl-ACP + H+ + NADH => 5-methyl-hexanoyl-ACP + NAD+ | cytosol | 1.3.1.9 | EC2860050_RS07460 | -
3OAS5M6: 5-methyl-hexanoyl-ACPmalonyl-[acyl-carrier-protein] C-acyltransferase (decarboxylating) | 5-methyl-hexanoyl-ACP + H+ + Malonyl-[acyl-carrier protein] => 7-methyl-3-oxo-octanoyl-ACP + acyl carrier protein + CO2 | cytosol | 2.3.1.41 | EC2860050_RS05840 and EC2860050_RS05820 | -
3OAR7M8: 7-methyl-3-oxo-octanoyl-ACPNADP+ oxidoreductase | 7-methyl-3-oxo-octanoyl-ACP + H+ + NADPH <=> 7-methyl-3-hydroxy-octanoyl-ACP + NADP+ | cytosol | 1.1.1.100 | EC2860050_RS05830 or EC2860050_RS23525 | -
3HAD7M8: 7-methyl-3-hydroxy-octanoyl-ACP hydro-lyase | 7-methyl-3-hydroxy-octanoyl-ACP => 7-methyl-trans-oct-2-enoyl-ACP + H2O | cytosol | 4.2.1.59 | - | -
EAR7M8x: 7-methyl-trans-oct-2-enoyl-ACPNAD+ oxidoreductase (A-specific) | 7-methyl-trans-oct-2-enoyl-ACP + H+ + NADH => 7-methyl-octanoyl-ACP + NAD+ | cytosol | 1.3.1.9 | EC2860050_RS07460 | -
3OAS7M8: 7-methyl-octanoyl-ACPmalonyl-[acyl-carrier-protein] C-acyltransferase (decarboxylating) | 7-methyl-octanoyl-ACP + H+ + Malonyl-[acyl-carrier protein] => 9-methyl-3-oxo-decanoyl-ACP + acyl carrier protein + CO2 | cytosol | 2.3.1.41 | EC2860050_RS05820 and EC2860050_RS05840 | -
3OAR9M10: 9-methyl-3-oxo-decanoyl-ACPNADP+ oxidoreductase | 9-methyl-3-oxo-decanoyl-ACP + H+ + NADPH <=> 9-methyl-3-hydroxy-decanoyl-ACP + NADP+ | cytosol | 1.1.1.100 | EC2860050_RS05830 or EC2860050_RS23525 | -
3HAD9M10: 9-methyl-3-hydroxy-decanoyl-ACP hydro-lyase | 9-methyl-3-hydroxy-decanoyl-ACP => 9-methyl-trans-dec-2-enoyl-ACP + H2O | cytosol | 4.2.1.59 | - | -
EAR9M10x: 9-methyl-trans-dec-2-enoyl-ACPNAD+ oxidoreductase (A-specific) | 9-methyl-trans-dec-2-enoyl-ACP + H+ + NADH => 9-methyl-decanoyl-ACP + NAD+ | cytosol | 1.3.1.9 | EC2860050_RS07460 | -
3OAS9M10: 9-methyl-decanoyl-ACPmalonyl-[acyl-carrier-protein] C-acyltransferase (decarboxylating) | 9-methyl-decanoyl-ACP + H+ + Malonyl-[acyl-carrier protein] => 11-methyl-3-oxo-dodecanoyl-ACP + acyl carrier protein + CO2 | cytosol | 2.3.1.41 | EC2860050_RS05840 and EC2860050_RS05820 | -
3OAR11M12: 11-methyl-3-oxo-dodecanoyl-ACPNADP+ oxidoreductase | 11-methyl-3-oxo-dodecanoyl-ACP + H+ + NADPH <=> 11-methyl-3-hydroxy-dodecanoyl-ACP + NADP+ | cytosol | 1.1.1.100 | EC2860050_RS23525 or EC2860050_RS05830 | -
3HAD11M12: 11-methyl-3-hydroxy-dodecanoyl-ACP hydro-lyase | 11-methyl-3-hydroxy-dodecanoyl-ACP => 11-methyl-trans-dodec-2-enoyl-ACP + H2O | cytosol | 4.2.1.59 | - | -
EAR11M12x: 11-methyl-trans-dodec-2-enoyl-ACPNAD+ oxidoreductase (A-specific) | 11-methyl-trans-dodec-2-enoyl-ACP + H+ + NADH => 11-methyl-dodecanoyl-ACP + NAD+ | cytosol | 1.3.1.9 | EC2860050_RS07460 | -
3OAS11M12: 11-methyl-dodecanoyl-ACPmalonyl-[acyl-carrier-protein] C-acyltransferase (decarboxylating) | 11-methyl-dodecanoyl-ACP + H+ + Malonyl-[acyl-carrier protein] => 13-methyl-3-oxo-tetra-decanoyl-ACP + acyl carrier protein + CO2 | cytosol | 2.3.1.41 | EC2860050_RS05840 and EC2860050_RS05820 | -
3OAR13M14: 13-methyl-3-oxo-tetra-decanoyl-ACPNADP+ oxidoreductase | 13-methyl-3-oxo-tetra-decanoyl-ACP + H+ + NADPH <=> 13-methyl-3-hydroxy-tetra-decanoyl-ACP + NADP+ | cytosol | 1.1.1.100 | EC2860050_RS05830 or EC2860050_RS23525 | -
3HAD13M14: 13-methyl-3-hydroxy-tetra-decanoyl-ACP hydro-lyase | 13-methyl-3-hydroxy-tetra-decanoyl-ACP => 13-methyl-trans-tetra-dec-2-enoyl-ACP + H2O | cytosol | 4.2.1.59 | - | -
EAR13M14x: 13-methyl-trans-tetra-dec-2-enoyl-ACPNAD+ oxidoreductase (A-specific) | 13-methyl-trans-tetra-dec-2-enoyl-ACP + H+ + NADH => 13-methyl-tetra-decanoyl-ACP + NAD+ | cytosol | 1.3.1.9 | EC2860050_RS07460 | -
3OAS13M14: 13-methyl-tetra-decanoyl-ACPmalonyl-[acyl-carrier-protein] C-acyltransferase (decarboxylating) | 13-methyl-tetra-decanoyl-ACP + H+ + Malonyl-[acyl-carrier protein] => 15-methyl-3-oxo-hexa-decanoyl-ACP + acyl carrier protein + CO2 | cytosol | 2.3.1.41 | EC2860050_RS05840 and EC2860050_RS05820 | -
3OAR15M16: 15-methyl-3-oxo-hexa-decanoyl-ACPNADP+ oxidoreductase | 15-methyl-3-oxo-hexa-decanoyl-ACP + H+ + NADPH <=> 15-methyl-3-hydroxy-hexa-decanoyl-ACP + NADP+ | cytosol | 1.1.1.100 | EC2860050_RS23525 or EC2860050_RS05830 | -
3HAD15M16: 15-methyl-3-hydroxy-hexa-decanoyl-ACP hydro-lyase | 15-methyl-3-hydroxy-hexa-decanoyl-ACP => 15-methyl-trans-hexa-dec-2-enoyl-ACP + H2O | cytosol | 4.2.1.59 | - | -
EAR15M16x: 15-methyl-trans-hexa-dec-2-enoyl-ACPNAD+ oxidoreductase (A-specific) | 15-methyl-trans-hexa-dec-2-enoyl-ACP + H+ + NADH => 15-methyl-hexa-decanoyl-ACP + NAD+ | cytosol | 1.3.1.9 | EC2860050_RS07460 | -
3OAS4M3O6: 4-methyl-3-oxo-hexanoyl-ACPmalonyl-[acyl-carrier-protein] C-acyltransferase (decarboxylating) | 2-methylbutanoyl-ACP,2-methylbutyryl-ACP + H+ + Malonyl-[acyl-carrier protein] => 4-methyl-3-oxo-hexanoyl-ACP + acyl carrier protein + CO2 | cytosol | 2.3.1.41 | EC2860050_RS05840 and EC2860050_RS05820 | -
3OAR4M6: 4-methyl-3-oxo-hexanoyl-ACPNADP+ oxidoreductase | 4-methyl-3-oxo-hexanoyl-ACP + H+ + NADPH <=> 4-methyl-3-hydroxy-hexanoyl-ACP + NADP+ | cytosol | 1.1.1.100 | EC2860050_RS23525 or EC2860050_RS05830 | -
3HAD4M6: 4-methyl-3-hydroxy-hexanoyl-ACP hydro-lyase | 4-methyl-3-hydroxy-hexanoyl-ACP => 4-methyl-trans-hex-2-enoyl-ACP + H2O | cytosol | 4.2.1.59 | - | -
EAR4M6x: 4-methyl-trans-hex-2-enoyl-ACPNAD+ oxidoreductase (A-specific) | 4-methyl-trans-hex-2-enoyl-ACP + H+ + NADH => 4-methyl-hexanoyl-ACP + NAD+ | cytosol | 1.3.1.9 | EC2860050_RS07460 | -
3OAS4M6: 4-methyl-hexanoyl-ACPmalonyl-[acyl-carrier-protein] C-acyltransferase (decarboxylating) | 4-methyl-hexanoyl-ACP + H+ + Malonyl-[acyl-carrier protein] => 6-methyl-3-oxo-octanoyl-ACP + acyl carrier protein + CO2 | cytosol | 2.3.1.41 | EC2860050_RS05820 and EC2860050_RS05840 | -
3OAR6M8: 6-methyl-3-oxo-octanoyl-ACPNADP+ oxidoreductase | 6-methyl-3-oxo-octanoyl-ACP + H+ + NADPH <=> 6-methyl-3-hydroxy-octanoyl-ACP + NADP+ | cytosol | 1.1.1.100 | EC2860050_RS05830 or EC2860050_RS23525 | -
3HAD6M8: 6-methyl-3-hydroxy-octanoyl-ACP hydro-lyase | 6-methyl-3-hydroxy-octanoyl-ACP => 6-methyl-trans-oct-2-enoyl-ACP + H2O | cytosol | 4.2.1.59 | - | -
EAR6M8x: 6-methyl-trans-oct-2-enoyl-ACPNAD+ oxidoreductase (A-specific) | 6-methyl-trans-oct-2-enoyl-ACP + H+ + NADH => 6-methyl-octanoyl-ACP + NAD+ | cytosol | 1.3.1.9 | EC2860050_RS07460 | -
3OAS6M8: 6-methyl-octanoyl-ACPmalonyl-[acyl-carrier-protein] C-acyltransferase (decarboxylating) | 6-methyl-octanoyl-ACP + H+ + Malonyl-[acyl-carrier protein] => 8-methyl-3-oxo-decanoyl-ACP + acyl carrier protein + CO2 | cytosol | 2.3.1.41 | EC2860050_RS05840 and EC2860050_RS05820 | -
3OAR8M10: 8-methyl-3-oxo-decanoyl-ACPNADP+ oxidoreductase | 8-methyl-3-oxo-decanoyl-ACP + H+ + NADPH <=> 8-methyl-3-hydroxy-decanoyl-ACP + NADP+ | cytosol | 1.1.1.100 | EC2860050_RS23525 or EC2860050_RS05830 | -
3HAD8M10: 8-methyl-3-hydroxy-decanoyl-ACP hydro-lyase | 8-methyl-3-hydroxy-decanoyl-ACP => 8-methyl-trans-dec-2-enoyl-ACP + H2O | cytosol | 4.2.1.59 | - | -
EAR8M10x: 8-methyl-trans-dec-2-enoyl-ACPNAD+ oxidoreductase (A-specific) | 8-methyl-trans-dec-2-enoyl-ACP + H+ + NADH => 8-methyl-decanoyl-ACP + NAD+ | cytosol | 1.3.1.9 | EC2860050_RS07460 | -
3OAS8M10: 8-methyl-decanoyl-ACPmalonyl-[acyl-carrier-protein] C-acyltransferase (decarboxylating) | 8-methyl-decanoyl-ACP + H+ + Malonyl-[acyl-carrier protein] => 10-methyl-3-oxo-dodecanoyl-ACP + acyl carrier protein + CO2 | cytosol | 2.3.1.41 | EC2860050_RS05840 and EC2860050_RS05820 | -
3OAR10M12: 10-methyl-3-oxo-dodecanoyl-ACPNADP+ oxidoreductase | 10-methyl-3-oxo-dodecanoyl-ACP + H+ + NADPH <=> 10-methyl-3-hydroxy-dodecanoyl-ACP + NADP+ | cytosol | 1.1.1.100 | EC2860050_RS23525 or EC2860050_RS05830 | -
3HAD10M12: 10-methyl-3-hydroxy-dodecanoyl-ACP hydro-lyase | 10-methyl-3-hydroxy-dodecanoyl-ACP => 10-methyl-trans-dodec-2-enoyl-ACP + H2O | cytosol | 4.2.1.59 | - | -
EAR10M12x: 10-methyl-trans-dodec-2-enoyl-ACPNAD+ oxidoreductase (A-specific) | 10-methyl-trans-dodec-2-enoyl-ACP + H+ + NADH => 10-methyl-dodecanoyl-ACP + NAD+ | cytosol | 1.3.1.9 | EC2860050_RS07460 | -
3OAS10M12: 10-methyl-dodecanoyl-ACPmalonyl-[acyl-carrier-protein] C-acyltransferase (decarboxylating) | 10-methyl-dodecanoyl-ACP + H+ + Malonyl-[acyl-carrier protein] => 12-methyl-3-oxo-tetra-decanoyl-ACP + acyl carrier protein + CO2 | cytosol | 2.3.1.41 | EC2860050_RS05820 and EC2860050_RS05840 | -
3OAR12M14: 12-methyl-3-oxo-tetra-decanoyl-ACPNADP+ oxidoreductase | 12-methyl-3-oxo-tetra-decanoyl-ACP + H+ + NADPH <=> 12-methyl-3-hydroxy-tetra-decanoyl-ACP + NADP+ | cytosol | 1.1.1.100 | EC2860050_RS23525 or EC2860050_RS05830 | -
3HAD12M14: 12-methyl-3-hydroxy-tetra-decanoyl-ACP hydro-lyase | 12-methyl-3-hydroxy-tetra-decanoyl-ACP => 12-methyl-trans-tetra-dec-2-enoyl-ACP + H2O | cytosol | 4.2.1.59 | - | -
EAR12M14x: 12-methyl-trans-tetra-dec-2-enoyl-ACPNAD+ oxidoreductase (A-specific) | 12-methyl-trans-tetra-dec-2-enoyl-ACP + H+ + NADH => 12-methyl-tetra-decanoyl-ACP + NAD+ | cytosol | 1.3.1.9 | EC2860050_RS07460 | -
3OAS12M14: 12-methyl-tetra-decanoyl-ACPmalonyl-[acyl-carrier-protein] C-acyltransferase (decarboxylating) | 12-methyl-tetra-decanoyl-ACP + H+ + Malonyl-[acyl-carrier protein] => 14-methyl-3-oxo-hexa-decanoyl-ACP + acyl carrier protein + CO2 | cytosol | 2.3.1.41 | EC2860050_RS05820 and EC2860050_RS05840 | -
3OAR14M16: 14-methyl-3-oxo-hexa-decanoyl-ACPNADP+ oxidoreductase | 14-methyl-3-oxo-hexa-decanoyl-ACP + H+ + NADPH <=> 14-methyl-3-hydroxy-hexa-decanoyl-ACP + NADP+ | cytosol | 1.1.1.100 | EC2860050_RS23525 or EC2860050_RS05830 | -
3HAD14M16: 14-methyl-3-hydroxy-hexa-decanoyl-ACP hydro-lyase | 14-methyl-3-hydroxy-hexa-decanoyl-ACP => 14-methyl-trans-hexa-dec-2-enoyl-ACP + H2O | cytosol | 4.2.1.59 | - | -
EAR14M16x: 14-methyl-trans-hexa-dec-2-enoyl-ACPNAD+ oxidoreductase (A-specific) | 14-methyl-trans-hexa-dec-2-enoyl-ACP + H+ + NADH => 14-methyl-hexa-decanoyl-ACP + NAD+ | cytosol | 1.3.1.9 | EC2860050_RS07460 | -
EAR10M11x: 10-methyl-trans-undec-2-enoyl-ACPNAD+ oxidoreductase (A-specific) | 10-methyl-trans-undec-2-enoyl-ACP + H+ + NADH => 10-methyl-undecanoyl-ACP + NAD+ | cytosol | 1.3.1.9 | EC2860050_RS07460 | -
3OAS10M11: 10-methyl-undecanoyl-ACPmalonyl-[acyl-carrier-protein] C-acyltransferase (decarboxylating) | 10-methyl-undecanoyl-ACP + H+ + Malonyl-[acyl-carrier protein] => 12-methyl-3-oxo-tridecanoyl-ACP + acyl carrier protein + CO2 | cytosol | 2.3.1.41 | EC2860050_RS05820 and EC2860050_RS05840 | -
3OAR12M13: 12-methyl-3-oxo-tridecanoyl-ACPNADP+ oxidoreductase | 12-methyl-3-oxo-tridecanoyl-ACP + H+ + NADPH <=> 12-methyl-3-hydroxy-tridecanoyl-ACP + NADP+ | cytosol | 1.1.1.100 | EC2860050_RS23525 or EC2860050_RS05830 | -
EAR12M13x: 12-methyl-trans-tridec-2-enoyl-ACPNAD+ oxidoreductase (A-specific) | 12-methyl-trans-tridec-2-enoyl-ACP + H+ + NADH => 12-methyl-tridecanoyl-ACP + NAD+ | cytosol | 1.3.1.9 | EC2860050_RS07460 | -
3OAS12M13: 12-methyl-tridecanoyl-ACPmalonyl-[acyl-carrier-protein] C-acyltransferase (decarboxylating) | 12-methyl-tridecanoyl-ACP + H+ + Malonyl-[acyl-carrier protein] => 14-methyl-3-oxo-pentadecanoyl-ACP + acyl carrier protein + CO2 | cytosol | 2.3.1.41 | EC2860050_RS05820 and EC2860050_RS05840 | -
3OAR14M15: 14-methyl-3-oxo-pentadecanoyl-ACPNADP+ oxidoreductase | 14-methyl-3-oxo-pentadecanoyl-ACP + H+ + NADPH <=> 14-methyl-3-hydroxy-pentadecanoyl-ACP + NADP+ | cytosol | 1.1.1.100 | EC2860050_RS23525 or EC2860050_RS05830 | -
EAR14M15x: 14-methyl-trans-pentadec-2-enoyl-ACPNAD+ oxidoreductase (A-specific) | 14-methyl-trans-pentadec-2-enoyl-ACP + H+ + NADH => 14-methyl-pentadecanoyl-ACP + NAD+ | cytosol | 1.3.1.9 | EC2860050_RS07460 | -
EAR4M5x: 4-methyl-trans-pent-2-enoyl-ACPNAD+ oxidoreductase (A-specific) | 4-methyl-trans-pent-2-enoyl-ACP + H+ + NADH => 4-methyl-pentanoyl-ACP + NAD+ | cytosol | 1.3.1.9 | EC2860050_RS07460 | -
3OAS4M5: 4-methyl-pentanoyl-ACPmalonyl-[acyl-carrier-protein] C-acyltransferase (decarboxylating) | 4-methyl-pentanoyl-ACP + H+ + Malonyl-[acyl-carrier protein] => 6-methyl-3-oxo-heptanoyl-ACP + acyl carrier protein + CO2 | cytosol | 2.3.1.41 | EC2860050_RS05840 and EC2860050_RS05820 | -
3OAR6M7: 6-methyl-3-oxo-heptanoyl-ACPNADP+ oxidoreductase | 6-methyl-3-oxo-heptanoyl-ACP + H+ + NADPH <=> 6-methyl-3-hydroxy-heptanoyl-ACP + NADP+ | cytosol | 1.1.1.100 | EC2860050_RS05830 or EC2860050_RS23525 | -
EAR6M7x: 6-methyl-trans-hept-2-enoyl-ACPNAD+ oxidoreductase (A-specific) | 6-methyl-trans-hept-2-enoyl-ACP + H+ + NADH => 6-methyl-heptanoyl-ACP + NAD+ | cytosol | 1.3.1.9 | EC2860050_RS07460 | -
3OAS6M7: 6-methyl-heptanoyl-ACPmalonyl-[acyl-carrier-protein] C-acyltransferase (decarboxylating) | 6-methyl-heptanoyl-ACP + H+ + Malonyl-[acyl-carrier protein] => 8-methyl-3-oxo-nonanoyl-ACP + acyl carrier protein + CO2 | cytosol | 2.3.1.41 | EC2860050_RS05840 and EC2860050_RS05820 | -
3OAR8M9: 8-methyl-3-oxo-nonanoyl-ACPNADP+ oxidoreductase | 8-methyl-3-oxo-nonanoyl-ACP + H+ + NADPH <=> 8-methyl-3-hydroxy-nonanoyl-ACP + NADP+ | cytosol | 1.1.1.100 | EC2860050_RS05830 or EC2860050_RS23525 | -
EAR8M9x: 8-methyl-trans-non-2-enoyl-ACPNAD+ oxidoreductase (A-specific) | 8-methyl-trans-non-2-enoyl-ACP + H+ + NADH => 8-methyl-nonanoyl-ACP + NAD+ | cytosol | 1.3.1.9 | EC2860050_RS07460 | -
3OAS8M9: 8-methyl-nonanoyl-ACPmalonyl-[acyl-carrier-protein] C-acyltransferase (decarboxylating) | 8-methyl-nonanoyl-ACP + H+ + Malonyl-[acyl-carrier protein] => 10-methyl-3-oxo-undecanoyl-ACP + acyl carrier protein + CO2 | cytosol | 2.3.1.41 | EC2860050_RS05840 and EC2860050_RS05820 | -
3OAR10M11: 10-methyl-3-oxo-undecanoyl-ACPNADP+ oxidoreductase | 10-methyl-3-oxo-undecanoyl-ACP + H+ + NADPH <=> 10-methyl-3-hydroxy-undecanoyl-ACP + NADP+ | cytosol | 1.1.1.100 | EC2860050_RS05830 or EC2860050_RS23525 | -
ECOAH12: 3-hydroxyacyl-CoA dehydratase (3-hydroxyisobutyryl-CoA) | 2-Methylprop-2-enoyl-CoA + H2O => (S)-3-Hydroxyisobutyryl-CoA | cytosol | 4.2.1.17 | EC2860050_RS21620 or EC2860050_RS13190 | -
ECOAH1R: 3-hydroxyacyl-CoA ((R)-3-hydroxybutanoyl-CoA) | (R)-3-hydroxybutanoyl-CoA(4-) <=> crotonoyl-CoA(4-) + H2O | cytosol | 4.2.1.55 | EC2860050_RS23515 | -
ECOAH1: 3-hydroxyacyl-CoA dehydratase (3-hydroxybutanoyl-CoA) | (S)-3-hydroxybutanoyl-CoA(4-) <=> crotonoyl-CoA(4-) + H2O | cytosol | 4.2.1.17 | EC2860050_RS13190 or EC2860050_RS21620 | -
ECOAH9: 2-Methylprop-2-enoyl-CoA (2-Methylbut-2-enoyl-CoA) | 2-methylcrotonoyl-CoA(4-) + H2O <=> (2S,3S)-3-hydroxy-2-methylbutanoyl-CoA(4-) | cytosol | 4.2.1.17 | EC2860050_RS13190 or EC2860050_RS21620 | -
HACD9: 3-hydroxyacyl-CoA dehydrogenase (2-Methylacetoacetyl-CoA) | (2S,3S)-3-hydroxy-2-methylbutanoyl-CoA(4-) + NAD+ <=> 2-methylacetoacetyl-CoA(4-) + H+ + NADH | cytosol | 1.1.1.35 | ((EC2860050_RS21620 or EC2860050_RS13190) and unknown gene) or (EC2860050_RS13190 or EC2860050_RS21620) | -
FACOAL140i: Fatty-Acid- Coenzyme A Ligase (Tetradecanoate) | ATP + CoA + tetradecanoate (n-C14:0) => AMP + Diphosphate + Tetradecanoyl-CoA (n-C14:0CoA) | cytosol | 6.2.1.3 | EC2860050_RS10420 or WP_001295492.1 | -
FACOAL160i: C160 Fatty Acid Activation | ATP + CoA + Hexadecanoate (n-C16:0) => AMP + Palmitoyl-CoA (n-C16:0CoA) + Diphosphate | cytosol | 6.2.1.3 | WP_001295492.1 or EC2860050_RS10420 | -
FACOAL161: Fatty-Acid- Coenzyme A Ligase (Hexadecenoate) | ATP + CoA + Hexadecenoate (n-C16:1) <=> AMP + Hexadecenoyl-CoA (n-C16:1CoA) + Diphosphate | cytosol | - | WP_001295492.1 or EC2860050_RS10420 | -
FACOAL180i: C180 Fatty Acid Activation | ATP + CoA + octadecanoate (n-C18:0) => AMP + Diphosphate + Stearoyl-CoA (n-C18:0CoA) | cytosol | 6.2.1.3 | WP_001295492.1 or EC2860050_RS10420 | -
FACOAL181i: C181 Fatty Acid Activation | ATP + CoA + octadecenoate (n-C18:1) => AMP + Octadecenoyl-CoA (n-C18:1CoA) + Diphosphate | cytosol | 6.2.1.3 | EC2860050_RS10420 or WP_001295492.1 | -
FACOALAI15: fatty-acid--CoA ligase (ANTEISO15) | ATP + CoA + Fatty acid (Anteiso-C15:0) <=> fa4coa,Anteiso-C15:0 CoA Anteisopentadecanoyl-CoA + AMP + Diphosphate | cytosol | 6.2.1.3 | EC2860050_RS10420 or WP_001295492.1 | -
FACOALAI17: fatty-acid--CoA ligase (ANTEISO17) | ATP + CoA + Fatty acid (Anteiso-C17:0) <=> fa12coa,Anteiso-C17:0 CoA Anteisoheptadecanoyl-CoA + AMP + Diphosphate | cytosol | 6.2.1.3 | WP_001295492.1 or EC2860050_RS10420 | -
FACOALI14: fatty-acid--CoA ligase (ISO14) | ATP + CoA + Fatty acid (Iso-C14:0) <=> AMP + fa1coa,Iso-C14:0 CoA Isotetradecanoyl-CoA + Diphosphate | cytosol | 6.2.1.3 | WP_001295492.1 or EC2860050_RS10420 | -
FACOALI15: fatty-acid--CoA ligase (ISO15) | ATP + CoA + Fatty acid (Iso-C15:0) <=> AMP + fa3coa,Iso-C15:0 CoA Isopentadecanoyl-CoA + Diphosphate | cytosol | 6.2.1.3 | EC2860050_RS10420 or WP_001295492.1 | -
FACOALI16: fatty-acid--CoA ligase (ISO16) | ATP + CoA + Fatty acid (iso-C16:0) <=> AMP + fa6coa,Iso-C16:0 CoA Isohexadecanoyl-CoA + Diphosphate | cytosol | 6.2.1.3 | EC2860050_RS10420 or WP_001295492.1 | -
FACOALI17: fatty-acid--CoA ligase (ISO17) | ATP + CoA + Fatty acid (Iso-C17:0) <=> AMP + fa11coa, Iso-C17:0 CoA Isoheptadecanoyl-CoA + Diphosphate | cytosol | 6.2.1.3 | EC2860050_RS10420 or WP_001295492.1 | -
HACD1: 3-hydroxyacyl-CoA dehydrogenase (acetoacetyl-CoA) | Acetoacetyl-CoA + H+ + NADH <=> (S)-3-hydroxybutanoyl-CoA(4-) + NAD+ | cytosol | 1.1.1.35 | ((EC2860050_RS21620 or EC2860050_RS13190) and unknown gene) or (EC2860050_RS21620 or EC2860050_RS13190) | -
HACD2: 3-hydroxyacyl-CoA dehydrogenase (3-oxohexanoyl-CoA) | 3-Oxohexanoyl-CoA + H+ + NADH <=> (S)-3-Hydroxyhexanoyl-CoA + NAD+ | cytosol | 1.1.1.35 | ((EC2860050_RS13190 or EC2860050_RS21620) and unknown gene) or (EC2860050_RS13190 or EC2860050_RS21620) | -
HACD3: 3-hydroxyacyl-CoA dehydrogenase (3-oxooctanoyl-CoA) | 3-Oxooctanoyl-CoA + H+ + NADH <=> (S)-3-Hydroxyoctanoyl-CoA + NAD+ | cytosol | 1.1.1.35 | ((EC2860050_RS13190 or EC2860050_RS21620) and unknown gene) or (EC2860050_RS13190 or EC2860050_RS21620) | -
ECOAH3: 3-hydroxyacyl-CoA dehydratase (3-hydroxyoctanoyl-CoA) | (S)-3-Hydroxyoctanoyl-CoA <=> H2O + trans-Oct-2-enoyl-CoA | cytosol | 4.2.1.17 | EC2860050_RS13190 or EC2860050_RS21620 | -
HACD4: 3-hydroxyacyl-CoA dehydrogenase (3-oxodecanoyl-CoA) | 3-Oxodecanoyl-CoA + H+ + NADH <=> (S)-3-Hydroxydecanoyl-CoA + NAD+ | cytosol | 1.1.1.35 | (unknown gene and (EC2860050_RS21620 or EC2860050_RS13190)) or (EC2860050_RS21620 or EC2860050_RS13190) | -
ECOAH4: 3-hydroxyacyl-CoA dehydratase (3-hydroxydecanoyl-CoA) | (S)-3-Hydroxydecanoyl-CoA <=> trans-Dec-2-enoyl-CoA + H2O | cytosol | 4.2.1.17 | EC2860050_RS13190 or EC2860050_RS21620 | -
HACD5: 3-hydroxyacyl-CoA dehydrogenase (3-oxododecanoyl-CoA) | 3-Oxododecanoyl-CoA + H+ + NADH <=> (S)-3-Hydroxydodecanoyl-CoA + NAD+ | cytosol | 1.1.1.35 | (unknown gene and (EC2860050_RS13190 or EC2860050_RS21620)) or (EC2860050_RS13190 or EC2860050_RS21620) | -
ECOAH5: 3-hydroxyacyl-CoA dehydratase (3-hydroxydodecanoyl-CoA) | (S)-3-Hydroxydodecanoyl-CoA <=> trans-Dodec-2-enoyl-CoA + H2O | cytosol | 4.2.1.17 | EC2860050_RS21620 or EC2860050_RS13190 | -
HACD6: 3-hydroxyacyl-CoA dehydrogenase (3-oxotetradecanoyl-CoA) | 3-Oxotetradecanoyl-CoA + H+ + NADH <=> (S)-3-Hydroxytetradecanoyl-CoA + NAD+ | cytosol | 1.1.1.35 | ((EC2860050_RS21620 or EC2860050_RS13190) and unknown gene) or (EC2860050_RS21620 or EC2860050_RS13190) | -
ECOAH6: 3-hydroxyacyl-CoA dehydratase (3-hydroxytetradecanoyl-CoA) | (S)-3-Hydroxytetradecanoyl-CoA <=> H2O + trans-Tetradec-2-enoyl-CoA | cytosol | 4.2.1.17 | EC2860050_RS21620 or EC2860050_RS13190 | -
HACD7: 3-hydroxyacyl-CoA dehydrogenase (3-oxohexadecanoyl-CoA) | 3-oxopalmitoyl-CoA(4-) + H+ + NADH <=> (S)-3-Hydroxyhexadecanoyl-CoA + NAD+ | cytosol | 1.1.1.35 | (unknown gene and (EC2860050_RS13190 or EC2860050_RS21620)) or (EC2860050_RS21620 or EC2860050_RS13190) | -
ECOAH7: 3-hydroxyacyl-CoA dehydratase (3-hydroxyhexadecanoyl-CoA) | (S)-3-Hydroxyhexadecanoyl-CoA <=> H2O + trans-Hexadec-2-enoyl-CoA | cytosol | 4.2.1.17 | EC2860050_RS13190 or EC2860050_RS21620 | -
HADPCOADH3: 3-hydroxyadipyl-CoA dehydrogenase (NADH) | (3S)-3-Hydroxyadipyl-CoA + NAD+ => H+ + NADH + 3-Oxoadipyl-CoA | cytosol | 1.1.1.35 | (unknown gene and (EC2860050_RS21620 or EC2860050_RS13190)) or (EC2860050_RS13190 or EC2860050_RS21620) | -
KAS14: beta-ketoacyl-ACP synthase | Acetyl-ACP + H+ + Malonyl-[acyl-carrier protein] => acyl carrier protein + Acetoacetyl-ACP + CO2 | cytosol | 2.3.1.41 | (EC2860050_RS05820 and EC2860050_RS05840) or EC2860050_RS13105 | -
3OAR40: 3-oxoacyl-[acyl-carrier-protein] reductase (n-C4:0) | Acetoacetyl-ACP + H+ + NADPH <=> (3R)-3-Hydroxyacyl-[acyl-carrier protein] + NADP+ | cytosol | 1.1.1.100 | EC2860050_RS05830 or EC2860050_RS23525 | -
3HAD40: 3-hydroxyacyl-[acyl-carrier-protein] dehydratase (n-C4:0) | (3R)-3-Hydroxyacyl-[acyl-carrier protein] => But-2-enoyl-[acyl-carrier protein] + H2O | cytosol | 4.2.1.59 | - | -
EAR40x: enoyl-[acyl-carrier-protein] reductase (NADH) (n-C4:0) | But-2-enoyl-[acyl-carrier protein] + H+ + NADH => Butyryl-ACP (n-C4:0ACP) + NAD+ | cytosol | 1.3.1.9 | EC2860050_RS07460 | -
3OAS60: 3-oxoacyl-[acyl-carrier-protein] synthase (n-C6:0) | Butyryl-ACP (n-C4:0ACP) + H+ + Malonyl-[acyl-carrier protein] => 3-Oxohexanoyl-[acyl-carrier protein] + acyl carrier protein + CO2 | cytosol | 2.3.1.41 | (EC2860050_RS05820 and EC2860050_RS05840) or EC2860050_RS13105 | -
3OAR60: 3-oxoacyl-[acyl-carrier-protein] reductase (n-C6:0) | 3-Oxohexanoyl-[acyl-carrier protein] + H+ + NADPH <=> (R)-3-Hydroxyhexanoyl-[acyl-carrier protein] + NADP+ | cytosol | 1.1.1.100 | EC2860050_RS05830 or EC2860050_RS23525 | -
3HAD60: 3-hydroxyacyl-[acyl-carrier-protein] dehydratase (n-C6:0) | (R)-3-Hydroxyhexanoyl-[acyl-carrier protein] => H2O + trans-Hex-2-enoyl-[acyl-carrier protein] | cytosol | 4.2.1.59 | - | -
EAR60x: enoyl-[acyl-carrier-protein] reductase (NADH) (n-C6:0) | H+ + NADH + trans-Hex-2-enoyl-[acyl-carrier protein] => Hexanoyl-ACP (n-C6:0ACP) + NAD+ | cytosol | 1.3.1.9 | EC2860050_RS07460 | -
3OAS80: 3-oxoacyl-[acyl-carrier-protein] synthase (n-C8:0) | H+ + Hexanoyl-ACP (n-C6:0ACP) + Malonyl-[acyl-carrier protein] => 3-Oxooctanoyl-[acyl-carrier protein] + acyl carrier protein + CO2 | cytosol | 2.3.1.41 | (EC2860050_RS05840 and EC2860050_RS05820) or EC2860050_RS13105 | -
3OAR80: 3-oxoacyl-[acyl-carrier-protein] reductase (n-C8:0) | 3-Oxooctanoyl-[acyl-carrier protein] + H+ + NADPH <=> (R)-3-Hydroxyoctanoyl-[acyl-carrier protein] + NADP+ | cytosol | 1.1.1.100 | EC2860050_RS23525 or EC2860050_RS05830 | -
3HAD80: 3-hydroxyacyl-[acyl-carrier-protein] dehydratase (n-C8:0) | (R)-3-Hydroxyoctanoyl-[acyl-carrier protein] => H2O + trans-Oct-2-enoyl-[acyl-carrier protein] | cytosol | 4.2.1.59 | - | -
EAR80x: enoyl-[acyl-carrier-protein] reductase (NADH) (n-C8:0) | H+ + NADH + trans-Oct-2-enoyl-[acyl-carrier protein] => NAD+ + Octanoyl-ACP (n-C8:0ACP) | cytosol | 1.3.1.9 | EC2860050_RS07460 | -
3OAS100: 3-oxoacyl-[acyl-carrier-protein] synthase (n-C10:0) | H+ + Malonyl-[acyl-carrier protein] + Octanoyl-ACP (n-C8:0ACP) => 3-Oxodecanoyl-[acyl-carrier protein] + acyl carrier protein + CO2 | cytosol | 2.3.1.41 | (EC2860050_RS05840 and EC2860050_RS05820) or EC2860050_RS13105 | -
3OAR100: 3-oxoacyl-[acyl-carrier-protein] reductase (n-C10:0) | 3-Oxodecanoyl-[acyl-carrier protein] + H+ + NADPH <=> (R)-3-Hydroxydecanoyl-[acyl-carrier protein] + NADP+ | cytosol | 1.1.1.100 | EC2860050_RS23525 or EC2860050_RS05830 | -
3HAD100: 3-hydroxyacyl-[acyl-carrier-protein] dehydratase (n-C10:0) | (R)-3-Hydroxydecanoyl-[acyl-carrier protein] => H2O + trans-Dec-2-enoyl-[acyl-carrier protein] | cytosol | 4.2.1.59 | - | -
EAR100x: enoyl-[acyl-carrier-protein] reductase (NADH) (n-C10:0) | H+ + NADH + trans-Dec-2-enoyl-[acyl-carrier protein] => Decanoyl-ACP (n-C10:0ACP) + NAD+ | cytosol | 1.3.1.9 | EC2860050_RS07460 | -
3OAS120: 3-oxoacyl-[acyl-carrier-protein] synthase (n-C12:0) | Decanoyl-ACP (n-C10:0ACP) + H+ + Malonyl-[acyl-carrier protein] => 3-Oxododecanoyl-[acyl-carrier protein] + acyl carrier protein + CO2 | cytosol | 2.3.1.41 | (EC2860050_RS05840 and EC2860050_RS05820) or EC2860050_RS13105 | -
3OAR120: 3-oxoacyl-[acyl-carrier-protein] reductase (n-C12:0) | 3-Oxododecanoyl-[acyl-carrier protein] + H+ + NADPH <=> (R)-3-Hydroxydodecanoyl-[acyl-carrier protein] + NADP+ | cytosol | 1.1.1.100 | EC2860050_RS23525 or EC2860050_RS05830 | -
3HAD120: 3-hydroxyacyl-[acyl-carrier-protein] dehydratase (n-C12:0) | (R)-3-Hydroxydodecanoyl-[acyl-carrier protein] => H2O + trans-Dodec-2-enoyl-[acyl-carrier protein] | cytosol | 4.2.1.59 | - | -
EAR120x: enoyl-[acyl-carrier-protein] reductase (NADH) (n-C12:0) | H+ + NADH + trans-Dodec-2-enoyl-[acyl-carrier protein] => Dodecanoyl-ACP (n-C12:0ACP) + NAD+ | cytosol | 1.3.1.9 | EC2860050_RS07460 | -
3OAS140: 3-oxoacyl-[acyl-carrier-protein] synthase (n-C14:0) | Dodecanoyl-ACP (n-C12:0ACP) + H+ + Malonyl-[acyl-carrier protein] => 3-Oxotetradecanoyl-[acyl-carrier protein] + acyl carrier protein + CO2 | cytosol | 2.3.1.41 | (EC2860050_RS05820 and EC2860050_RS05840) or EC2860050_RS13105 | -
3OAR140: 3-oxoacyl-[acyl-carrier-protein] reductase (n-C14:0) | 3-Oxotetradecanoyl-[acyl-carrier protein] + H+ + NADPH <=> (R)-3-Hydroxytetradecanoyl-[acyl-carrier protein] + NADP+ | cytosol | 1.1.1.100 | EC2860050_RS05830 or EC2860050_RS23525 | -
3HAD140: 3-hydroxyacyl-[acyl-carrier-protein] dehydratase (n-C14:0) | (R)-3-Hydroxytetradecanoyl-[acyl-carrier protein] => H2O + trans-Tetradec-2-enoyl-[acyl-carrier protein] | cytosol | 4.2.1.59 | - | -
EAR140x: enoyl-[acyl-carrier-protein] reductase (NADH) (n-C14:0) | H+ + NADH + trans-Tetradec-2-enoyl-[acyl-carrier protein] => Myristoyl-ACP (n-C14:0ACP) + NAD+ | cytosol | 1.3.1.9 | EC2860050_RS07460 | -
3OAS160: 3-oxoacyl-[acyl-carrier-protein] synthase (n-C16:0) | H+ + Malonyl-[acyl-carrier protein] + Myristoyl-ACP (n-C14:0ACP) => 3-Oxohexadecanoyl-[acyl-carrier protein] + acyl carrier protein + CO2 | cytosol | 2.3.1.41 | (EC2860050_RS05840 and EC2860050_RS05820) or EC2860050_RS13105 | -
3OAR160: 3-oxoacyl-[acyl-carrier-protein] reductase (n-C16:0) | 3-Oxohexadecanoyl-[acyl-carrier protein] + H+ + NADPH <=> R-3-hydroxypalmitoyl-[acyl-carrier protein] + NADP+ | cytosol | 1.1.1.100 | EC2860050_RS23525 or EC2860050_RS05830 | -
3HAD160: 3-hydroxyacyl-[acyl-carrier-protein] dehydratase (n-C16:0) | R-3-hydroxypalmitoyl-[acyl-carrier protein] => H2O + trans-Hexadec-2-enoyl-[acyl-carrier protein] | cytosol | 4.2.1.59 | - | -
EAR160x: enoyl-[acyl-carrier-protein] reductase (NADH) (n-C16:0) | H+ + NADH + trans-Hexadec-2-enoyl-[acyl-carrier protein] => NAD+ + Palmitoyl-ACP (n-C16:0ACP) | cytosol | 1.3.1.9 | EC2860050_RS07460 | -
3OAS180: 3-oxoacyl-[acyl-carrier-protein] synthase (n-C18:0) | H+ + Malonyl-[acyl-carrier protein] + Palmitoyl-ACP (n-C16:0ACP) => 3-Oxooctadecanoyl-[acyl-carrier protein] + acyl carrier protein + CO2 | cytosol | 2.3.1.41 | EC2860050_RS05820 and EC2860050_RS05840 | -
3OAR180: 3-oxoacyl-[acyl-carrier-protein] reductase (n-C18:0) | 3-Oxooctadecanoyl-[acyl-carrier protein] + H+ + NADPH <=> (R)-3-Hydroxyoctadecanoyl-[acyl-carrier protein] + NADP+ | cytosol | 1.1.1.100 | EC2860050_RS05830 or EC2860050_RS23525 | -
3HAD180: 3-hydroxyacyl-[acyl-carrier-protein] dehydratase (n-C18:0) | (R)-3-Hydroxyoctadecanoyl-[acyl-carrier protein] => H2O + trans-octadec-2-enoyl-[acyl-carrier protein] | cytosol | 4.2.1.59 | - | -
EAR180x: enoyl-[acyl-carrier-protein] reductase (NADH) (n-C18:0) | H+ + NADH + trans-octadec-2-enoyl-[acyl-carrier protein] => NAD+ + Octadecanoyl-ACP (n-C18:0ACP) | cytosol | 1.3.1.9 | EC2860050_RS07460 | -
RE0578C: Palmitoyl Coenzyme A Hydrolase | docosanoylcoa + H2O <=> CoA + Behenic acid + H+ | cytosol | - | EC2860050_RS01620 or EC2860050_RS12290 | -
RE0579C: Palmitoyl Coenzyme A Hydrolase | H2O + tetracosanoyl-CoA (n-C24:0CoA) <=> CoA + H+ + lignocerate | cytosol | 3.1.2.2 | EC2860050_RS01620 or EC2860050_RS12290 | -
RE3237C: RE3237 | H2O + nervonyl coenzyme A <=> CoA + H+ + nervonate | cytosol | - | EC2860050_RS12290 or EC2860050_RS01620 | -
RE3238C: RE3238 | 11-cis-eicosenoyl-CoA + H2O <=> Eicosenoic acid + CoA + H+ | cytosol | - | EC2860050_RS01620 or EC2860050_RS12290 | -
RE3239C: RE3239 | cis-13-docosenoyl-CoA + H2O <=> CoA + docosenoic acid (C22:1) + H+ | cytosol | - | EC2860050_RS12290 or EC2860050_RS01620 | -

Genes: EC2860050_RS23525, EC2860050_RS05830, EC2860050_RS05840, EC2860050_RS05820, EC2860050_RS13105, EC2860050_RS07460, EC2860050_RS13190, EC2860050_RS21620, EC2860050_RS23515, EC2860050_RS10420, WP_001295492.1, EC2860050_RS01620, EC2860050_RS12290